W295_S160.asm1 (Gibbons-Lab/2023_cdiff_venturelli): Glycolysis / Gluconeogenesis
Organism: an organism or community that the file does not name
30 reactions and 39 genes.
The model file names no subsystems; reactions are grouped by the subsystem or pathway that their identifiers have in BiGG, VMH, KEGG or MetaCyc, so a group may be only a fragment of its pathway.

1. 6-phospho-beta-glucosidase (6PHBG), EC 3.2.1.86
   H2O + Salicin 6-phosphate <-> 2-(Hydroxymethyl)phenol + D-Glucose 6-phosphate  (cytosol)
   Genes: W295_S160_k141_103_119
   MetaNetX MNXR95104

2. Glucose-6-phosphate phosphatase (G6PP), EC 3.1.3.58, 3.1.3.9
   D-Glucose 6-phosphate + H2O -> D-Glucose + Phosphate  (cytosol)
   Genes: W295_S160_k141_151_23
   Rhea 16689, 16690; KEGG R00303; MetaNetX MNXR99912

3. GalMr_2
   Alpha D-glucose <-> D-Glucose  (cytosol)
   Genes: W295_S160_k141_90_25

4. Hexokinase (D-glucose:ATP) (HEX1), EC 2.7.1.1, 2.7.1.2
   ATP + D-Glucose -> ADP + D-Glucose 6-phosphate + H+  (cytosol)
   Genes: W295_S160_k141_120_165 or W295_S160_k141_8_265
   Rhea 17825, 17826; KEGG R00299; MetaNetX MNXR100612

5. Glucose-6-phosphate isomerase (PGI), EC 5.3.1.9
   D-Glucose 6-phosphate <-> D-Fructose 6-phosphate  (cytosol)
   Genes: W295_S160_k141_102_116
   MetaNetX MNXR102535

6. Fructose 6-phosphate aldolase (F6PA), EC 4.1.2
   D-Fructose 6-phosphate <-> Dihydroxyacetone + Glyceraldehyde 3-phosphate  (cytosol)
   Rhea 28002, 28003; MetaNetX MNXR99075

7. Fructose-bisphosphate aldolase (FBA), EC 4.1.2.13
   D-Fructose 1,6-bisphosphate <-> Dihydroxyacetone phosphate + Glyceraldehyde 3-phosphate  (cytosol)
   Genes: W295_S160_k141_103_61 or W295_S160_k141_125_52
   Rhea 14729, 14730; KEGG R01068; MetaNetX MNXR99459

8. Triose-phosphate isomerase (TPI), EC 5.3.1.1
   Dihydroxyacetone phosphate <-> Glyceraldehyde 3-phosphate  (cytosol)
   Genes: W295_S160_k141_103_12
   Rhea 18585, 18586; KEGG R01015; MetaNetX MNXR104918

9. Glyceraldehyde-3-phosphate dehydrogenase (GAPD), EC 1.2.1.12, 1.2.1.59
   Glyceraldehyde 3-phosphate + NAD+ + Phosphate <-> 3-Phospho-D-glyceroyl phosphate + H+ + NADH  (cytosol)
   Genes: W295_S160_k141_103_10 or W295_S160_k141_89_55
   Rhea 10300, 10301; KEGG R01061; MetaNetX MNXR100040

10. Glyceraldehyde-3-phosphate dehydrogenase (NAD(P)+) (phosphorylating) (GAPDi_nadp), EC 1.2.1.13, 1.2.1.59
   3-Phospho-D-glyceroyl phosphate + H+ + NADPH -> Glyceraldehyde 3-phosphate + NADP+ + Phosphate  (cytosol)
   Genes: W295_S160_k141_103_10 or W295_S160_k141_89_55
   Rhea 10296, 10297; KEGG R01063; MetaNetX MNXR100041

11. GD3P2
   Glyceraldehyde 3-phosphate + H2O + NADP+ -> 3-Phospho-D-glycerate + 2 H+ + NADPH  (cytosol)
   Genes: W295_S160_k141_125_190

12. Phosphoglycerate kinase (PGK), EC 2.7.2.3
   3-Phospho-D-glycerate + ATP <-> 3-Phospho-D-glyceroyl phosphate + ADP  (cytosol)
   Genes: W295_S160_k141_103_11
   Rhea 14801, 14802; KEGG R01512; MetaNetX MNXR102538

13. Phosphoglycerate mutase (PGM), EC 5.4.2.1, 5.4.2.11, 5.4.2.12
   D-Glycerate 2-phosphate <-> 3-Phospho-D-glycerate  (cytosol)
   Genes: W295_S160_k141_103_13 or W295_S160_k141_89_103
   Rhea 15901, 15902; KEGG R01518; MetaNetX MNXR102547

14. Phosphofructokinase (PFK), EC 2.7.1.11
   ATP + D-Fructose 6-phosphate -> ADP + D-Fructose 1,6-bisphosphate + H+  (cytosol)
   Genes: W295_S160_k141_102_183 or W295_S160_k141_103_87
   Rhea 16109, 16110; MetaNetX MNXR102507

15. Fructose-bisphosphatase (FBP), EC 3.1.3.11
   D-Fructose 1,6-bisphosphate + H2O -> D-Fructose 6-phosphate + Phosphate  (cytosol)
   Genes: W295_S160_k141_52_96 or W295_S160_k141_8_373
   Rhea 11064, 11065; MetaNetX MNXR99465

16. Glucose-6-phosphateisomerase,glycosome (PGI1c)
   Alpha-D-glucose 6 phosphate <-> D-Fructose 6-phosphate  (cytosol)
   Genes: W295_S160_k141_102_116

17. Enolase (ENO), EC 4.2.1.11
   D-Glycerate 2-phosphate <-> H2O + Phosphoenolpyruvate  (cytosol)
   Genes: W295_S160_k141_103_14
   Rhea 10164, 10165; KEGG R00658; MetaNetX MNXR97932

18. Pyruvate kinase (PYK), EC 2.7.1.40
   ADP + H+ + Phosphoenolpyruvate -> ATP + Pyruvate  (cytosol)
   Genes: W295_S160_k141_102_182
   Rhea 18157, 18158; KEGG R00200; MetaNetX MNXR103371

19. L-lactate dehydrogenase (LDH_L), EC 1.1.1.27
   L-Lactate + NAD+ <-> H+ + NADH + Pyruvate  (cytosol)
   Genes: W295_S160_k141_120_88 or W295_S160_k141_52_213
   Rhea 23444, 23445; KEGG R00703; MetaNetX MNXR101040

20. Pyruvate dehydrogenase (PDH), EC 1.2.1.51, 1.2.4.1, 1.8.1.4, 2.3.1.12
   CoA + NAD+ + Pyruvate -> Acetyl-CoA + CO2 + NADH  (cytosol)
   Genes: W295_S160_k141_131_6 and W295_S160_k141_131_7 and W295_S160_k141_8_534
   Rhea 28042, 28043; KEGG R00209; MetaNetX MNXR102425

21. Pyruvate-ferredoxin oxidoreductase (POR_syn), EC 1.2.7.1, 1.2.7.11
   CoA + 2 Oxidized ferredoxin + Pyruvate -> Acetyl-CoA + CO2 + 2 Reduced ferredoxin + H+  (cytosol)
   Genes: W295_S160_k141_120_122 and W295_S160_k141_120_123 and W295_S160_k141_38_66 and W295_S160_k141_8_39
   KEGG R01196; MetaNetX MNXR103066

22. Phosphoenolpyruvate synthase (PPS), EC 2.7.9.2
   ATP + H2O + Pyruvate -> AMP + 2 H+ + Phosphoenolpyruvate + Phosphate  (cytosol)
   Genes: W295_S160_k141_125_192
   Rhea 11364, 11365; KEGG R00199; MetaNetX MNXR103140

23. Glucose-1-phosphatase (G1PP), EC 3.1.3.10
   D-Glucose 1-phosphate + H2O -> D-Glucose + Phosphate  (cytosol)
   Genes: W295_S160_k141_8_373
   Rhea 19933, 19934; KEGG R00304; MetaNetX MNXR99844

24. Glycine-cleavage complex (GCCc), EC 1.8.1.4
   Dihydrolipolprotein H2S2X + NAD+ -> H+ + Lipoylprotein S2X + NADH  (cytosol)
   Genes: W295_S160_k141_131_9 and W295_S160_k141_8_534
   KEGG R03815; MetaNetX MNXR100069

25. Glucose-1-phosphate adenylyltransferase (GLGC), EC 2.7.7.27
   ATP + D-Glucose 1-phosphate + H+ -> ADPglucose + Diphosphate  (cytosol)
   Genes: W295_S160_k141_126_75 or W295_S160_k141_126_76
   Rhea 12120, 12121; KEGG R00948; MetaNetX MNXR100243

26. Glucokinase/hexokinase (glc-A) (GLUKA_1)
   ATP + Alpha D-glucose -> ADP + Alpha-D-glucose 6 phosphate + H+  (cytosol)
   Genes: W295_S160_k141_120_165 or W295_S160_k141_8_265

27. Phosphoglucomutase (PGCM), EC 5.4.2.2, 5.4.2.5
   D-Glucose 1-phosphate <-> Alpha-D-glucose 6 phosphate  (cytosol)
   Genes: W295_S160_k141_124_62 or W295_S160_k141_151_7 or W295_S160_k141_8_414
   Rhea 23536, 23537; KEGG R00959; MetaNetX MNXR102528

28. OBFOX
   2-Oxobutanoate + CoA + Oxidized ferredoxin -> CO2 + Reduced ferredoxin + H+ + Propanoyl-CoA  (cytosol)
   Genes: W295_S160_k141_8_35

29. 1,4-alpha-glucan branching enzyme (glycogen -> bglycogen) (GLBRAN2), EC 2.4.1.18
   Glycogen C6H10O5 -> Branching glycogen  (cytosol)
   Genes: W295_S160_k141_8_197
   MetaNetX MNXR100155

30. Glycogen debranching enzyme (bglycogen -> glycogen) (GLDBRAN2), EC 2.4.1.18
   Branching glycogen -> Glycogen C6H10O5  (cytosol)
   MetaNetX MNXR100155

Genes: W295_S160_k141_103_119, W295_S160_k141_103_14, W295_S160_k141_103_61, W295_S160_k141_125_52, W295_S160_k141_52_96, W295_S160_k141_8_373, W295_S160_k141_151_23, W295_S160_k141_103_10, W295_S160_k141_89_55, W295_S160_k141_131_9, W295_S160_k141_8_534, W295_S160_k141_125_190, W295_S160_k141_8_197, W295_S160_k141_126_75, W295_S160_k141_126_76, W295_S160_k141_120_165, W295_S160_k141_8_265, W295_S160_k141_90_25, W295_S160_k141_120_88, W295_S160_k141_52_213, W295_S160_k141_8_35, W295_S160_k141_131_6, W295_S160_k141_131_7, W295_S160_k141_102_183, W295_S160_k141_103_87, W295_S160_k141_124_62, W295_S160_k141_151_7, W295_S160_k141_8_414, W295_S160_k141_102_116, W295_S160_k141_103_11, W295_S160_k141_103_13, W295_S160_k141_89_103, W295_S160_k141_120_122, W295_S160_k141_120_123, W295_S160_k141_38_66, W295_S160_k141_8_39, W295_S160_k141_125_192, W295_S160_k141_102_182, W295_S160_k141_103_12